Reactions with no subsystem in an organism or community that the file does not name
Subsystem of SRR9220002.asm1 (Gibbons-Lab/2021_microbiome_course_data), a genome-scale metabolic model of an organism or community that the file does not name. It holds 44 reactions and 28 genes.

reaction | equation | compartment | EC | gene rule | PMID
AALDH: Aryl alcohol dehydrogenase | NADH + Phenylacetaldehyde <-> NAD+ + Phenylethyl alcohol | cytosol | - | k141_28_389 | -
AHMMPS2: Phosphomethylpyrimidine synthase | 5-amino-1-(5-phospho-D-ribosyl)imidazole + S-Adenosyl-L-methionine -> 4-Amino-2-methyl-5-phosphomethylpyrimidine + Carbon monoxide + 5'-Deoxyadenosine + Formate + H+ + L-Methionine | cytosol | - | k141_28_345 | -
AHMMPDPT: 4-amino-5-hydroxymethyl-2-methylpyrimidine 5-phosphotransferase (ATP) | 4-Amino-2-methyl-5-phosphomethylpyrimidine + ATP -> 2-Methyl-4-amino-5-hydroxymethylpyrimidine diphosphate + ADP + H+ | cytosol | - | - | -
Growth: Biomass reaction | 0.000223 10-Formyltetrahydrofolate + 0.513689 L-Alanine + 0.000223 S-Adenosyl-L-methionine + 0.295792 L-Arginine + 0.241055 L-Asparagine + 0.241055 L-Aspartate + 54.1248 ATP + 0.005205 Calcium + 0.005205 Chloride + 0.000576 CoA + 0.0001 Co2+ + 0.133508 CTP + 0.000709 Copper + 0.09158 L-Cysteine + 0.026166 DATP + 0.027017 DCTP + 0.027017 DGTP + 0.026166 DTTP + 0.000223 FAD + 0.006715 Fe2+ + 0.007808 Iron (Fe3+) + 0.26316 L-Glutamine + 0.26316 L-Glutamate + 0.612638 Glycine + 0.215096 GTP + 48.6015 H2O + 0.094738 L-Histidine + 0.290529 L-Isoleucine + 0.195193 Potassium + 0.450531 L-Leucine + 0.343161 L-Lysine + 0.153686 L-Methionine + 0.008675 Magnesium + 0.000223 5,10-Methylenetetrahydrofolate + 0.000691 Manganese + 0.0001 Menaquinol 8 + 0.001831 NAD+ + 0.000447 NADP+ + 0.185265 L-Phenylalanine + 0.221055 L-Proline + 0.000223 Pyridoxal 5'-phosphate + 0.000223 Riboflavin C17H20N4O6 + 0.215792 L-Serine + 0.004338 Sulfate + 0.000223 5,6,7,8-Tetrahydrofolate + 0.000223 Thiamine diphosphate + 0.253687 L-Threonine + 0.056843 L-Tryptophan + 0.137896 L-Tyrosine + 0.1 Undecaprenyl-diphospho-N-acetylmuramoyl-(N-acetylglucosamine)-L-ala-D-glu-meso-2,6-diaminopimeloyl-D-ala-D-ala + 0.144104 UTP + 0.423162 L-Valine + 0.000341 Zinc -> 53.95 ADP + 53.95 H+ + 53.9457 Phosphate + 0.773903 Diphosphate | cytosol | - | - | -
AIRCra: Phosphoribosylaminoimidazole carboxylase | 5-amino-1-(5-phospho-D-ribosyl)imidazole + ATP + CO2 + H2O -> 5-Carboxyamino-1-(5-phospho-D-ribosyl)imidazole + ADP + 2 H+ + Phosphate | cytosol | - | k141_28_51 | -
AIRCrb: Phosphoribosylaminoimidazole carboxymutase | 5-Carboxyamino-1-(5-phospho-D-ribosyl)imidazole -> 5-amino-1-(5-phospho-D-ribosyl)imidazole-4-carboxylate | cytosol | - | k141_28_50 | -
ANSN: Anthranilate synthase (NH3) | Chorismate + Ammonia -> Anthranilate + H2O + Pyruvate | cytosol | - | k141_21_60 and k141_28_470 | -
ACLSa_1: Pyruvate acetaldehydetransferase (decarboxylating) | 2 H+ + Pyruvate + Thiamine diphosphate -> 2-(alpha-Hydroxyethyl)thiamine diphosphate + CO2 | cytosol | - | k141_5_157 and k141_5_158 | -
ACHBS2: 2-aceto-2-hydroxybutanoate synthase | 2-(alpha-Hydroxyethyl)thiamine diphosphate + 2-Oxobutanoate -> (S)-2-Aceto-2-hydroxybutanoate + H+ + Thiamine diphosphate | cytosol | - | k141_5_157 and k141_5_158 | -
PDC | 2-(alpha-Hydroxyethyl)thiamine diphosphate <-> Acetaldehyde + Thiamine diphosphate | cytosol | - | - | -
ACLSb_1: Acetolactate synthase | 2-(alpha-Hydroxyethyl)thiamine diphosphate + Pyruvate -> (S)-2-Acetolactate + H+ + Thiamine diphosphate | cytosol | - | k141_5_157 and k141_5_158 | -
ASNN_1: L-asparaginase | L-Asparagine + H2O -> L-Aspartate + H+ + Ammonia | cytosol | - | k141_15_36 | -
CTPS1_2: CTP synthase (NH3) | ATP + Ammonia + UTP -> ADP + CTP + H+ + Phosphate | cytosol | - | k141_28_279 | -
CYSLY3: Cysteine lyase (nadph) | L-Cysteine + H+ + NADPH -> L-Alanine + Hydrogen sulfide + NADP+ | cytosol | - | k141_28_284 | -
DHPPDA_2: Diaminohydroxyphosphoribosylaminopyrimidine deaminase | 2 5 Diamino 6 hydroxy 4 5 phosphoribosylamino pyrimidine + H2O -> 5-Amino-6-(5'-phosphoribosylamino)uracil + Ammonia | cytosol | - | k141_7_53 | -
FGFT | N2-Formyl-N1-(5-phospho-D-ribosyl)glycinamide + 2 H+ + 5,6,7,8-Tetrahydrofolate -> N1-(5-Phospho-D-ribosyl)glycinamide + H2O + 5,10-Methenyltetrahydrofolate | cytosol | - | k141_28_67 | -
GLNS_1: Glutamine synthetase | ATP + L-Glutamate + Ammonia -> ADP + L-Glutamine + Phosphate | cytosol | - | k141_20_196 | -
GLUTRS_2: Glutamyl tRNA synthetase | ATP + L-Glutamate + TRNA (Glu) -> AMP + L-Glutamyl-tRNA(Glu) + Diphosphate | cytosol | - | k141_5_118 | -
GOX: Glycine oxidase | Glycine + H2O + O2 -> Glyoxylate + Hydrogen peroxide + H+ + Ammonia | cytosol | - | k141_5_7 | -
GRXR: Glutaredoxin reductase | Glutaredoxin (oxidized) + 2 Reduced glutathione -> Glutaredoxin (reduced) + Oxidized glutathione | cytosol | 1.8.4.2 | - | -
H2CO3D2: Carboxylic acid dissociation | H+ + Bicarbonate <-> Carbonic acid | cytosol | - | none (spontaneous) | -
HISTDa_1: Histidinol dehydrogenase | L-Histidinol + NAD+ -> 2 H+ + L-Histidinal + NADH | cytosol | - | k141_20_15 | -
HISTDb_1: Histidinal dehydrogenase | H2O + L-Histidinal + NAD+ -> H+ + L-Histidine + NADH | cytosol | - | k141_20_15 | -
HMBS_1: Hydroxymethylbilane synthase | H2O + 4 Porphobilinogen -> 4 H+ + Hydroxymethylbilane + 4 Ammonia | cytosol | - | - | -
MECDPDH3_syn: 2C-methyl-D-erythritol 2,4 cyclodiphosphate dehydratase (FRDX) | 2-C-methyl-D-erythritol 2,4-cyclodiphosphate + 2 Reduced ferredoxin + H+ -> 2 Oxidized ferredoxin + 1-hydroxy-2-methyl-2-(E)-butenyl 4-diphosphate + H2O | cytosol | - | k141_15_21 | -
METB2: Metb1 (rev) | O Acetyl L homoserine + L-Cysteine <-> Acetate + L-Cystathionine + H+ | cytosol | - | k141_28_233 | -
NADHPO: NADH peroxidase | Hydrogen peroxide + H+ + NADH -> 2 H2O + NAD+ | cytosol | 1.11.1.1 | k141_19_46 or (k141_19_45 and k141_19_46) | -
PPTHpp: Phosphonate hydrogenase (periplasm) | H2O + Phosphonate -> Hydrogen + Phosphate | periplasm | - | k141_3_6 | -
PREN: Prenyl transferase | Farnesyl diphosphate + 4 Isopentenyl diphosphate -> All-trans-Heptaprenyl diphosphate + 4 Diphosphate | cytosol | - | k141_20_128 | -
T6PGD: Trehalose-6-phosphate glycosidase | Phosphate + Alpha,alpha'-Trehalose 6-phosphate -> Beta D Glucose 1 phosphate + D-Glucose 6-phosphate | cytosol | - | - | -
THRD_L_1: L-threonine deaminase | L-Threonine -> 2-Oxobutanoate + H+ + Ammonia | cytosol | - | k141_26_4 | -
TRPS3_1: Tryptophan synthase | C'-(3-Indolyl)-glycerol 3-phosphate -> Glyceraldehyde 3-phosphate + Indole | cytosol | - | k141_28_468 and k141_28_469 | -
TRPS2_1: Tryptophan synthase | Indole + L-Serine <-> H2O + L-Tryptophan | cytosol | - | k141_28_468 and k141_28_469 | -
araphe3: Aromatic amino acid aminotransferase phenylalanine | Indolepyruvate + L-Phenylalanine <-> Phenylpyruvate + L-Tryptophan | cytosol | - | k141_19_32 | -
araphe1: Aromatic amino acid aminotransferase phenylalanine | 4-Methyl-2-oxopentanoate + L-Phenylalanine <-> L-Leucine + Phenylpyruvate | cytosol | - | k141_19_32 | -
aratry1: Aromatic amino acid aminotransferase tryptophan | 4-Methyl-2-oxopentanoate + L-Tryptophan <-> Indolepyruvate + L-Leucine | cytosol | - | k141_19_32 | -
aratry2: Aromatic amino acid aminotransferase tryptophan | (S)-3-Methyl-2-oxopentanoate + L-Tryptophan <-> L-Isoleucine + Indolepyruvate | cytosol | - | k141_19_32 | -
araphe2: Aromatic amino acid aminotransferase phenylalanine | (S)-3-Methyl-2-oxopentanoate + L-Phenylalanine <-> L-Isoleucine + Phenylpyruvate | cytosol | - | k141_19_32 | -
aratyr2: Aromatic amino acid aminotransferase tyrosine | (S)-3-Methyl-2-oxopentanoate + L-Tyrosine <-> 3-(4-Hydroxyphenyl)pyruvate + L-Isoleucine | cytosol | - | k141_19_32 | -
aratyr1: Aromatic amino acid aminotransferase tyrosine | 4-Methyl-2-oxopentanoate + L-Tyrosine <-> 3-(4-Hydroxyphenyl)pyruvate + L-Leucine | cytosol | - | k141_19_32 | -
aratyr3: Aromatic amino acid aminotransferase tyrosine | Phenylpyruvate + L-Tyrosine <-> 3-(4-Hydroxyphenyl)pyruvate + L-Phenylalanine | cytosol | - | k141_19_32 | -
aratyr4: Aromatic amino acid aminotransferase tyrosine | Indolepyruvate + L-Tyrosine <-> 3-(4-Hydroxyphenyl)pyruvate + L-Tryptophan | cytosol | - | k141_19_32 | -
PHEOR: L-phenylalanine oxidoreductase (decarboxylating) | O2 + L-Phenylalanine -> CO2 + H2O + 2 Phenylacetamide | cytosol | - | - | -
AMID2_1: Amidase | H2O + 2 Phenylacetamide -> H+ + Ammonia + Phenylacetic acid | cytosol | - | k141_16_51 | -

Genes: k141_28_389, k141_5_157, k141_5_158, k141_28_345, k141_28_51, k141_28_50, k141_16_51, k141_21_60, k141_28_470, k141_15_36, k141_28_279, k141_28_284, k141_7_53, k141_28_67, k141_20_196, k141_5_118, k141_5_7, k141_20_15, k141_15_21, k141_28_233, k141_19_46, k141_19_45, k141_3_6, k141_20_128, k141_26_4, k141_28_468, k141_28_469, k141_19_32